AGORA2 Streptococcus sobrinus TCI 53: genome-scale metabolic model of Streptococcus sobrinus TCI 53 (version 2.01)
AGORA2 reconstructs the metabolism of human-associated microbes: drafts from KBase/ModelSEED refined with the DEMETER pipeline (Heinken et al. 2023, PMID 36658342).

The model has 1005 reactions, 933 metabolites and 532 genes. Metabolites by compartment: cytosol 820, extracellular space 113.

Subsystems (reactions, genes):
- Glycerophospholipid metabolism: 148, 14
- Exchange/demand reaction: 122, 112
- Transport, extracellular: 121, 84
- Fatty acid synthesis: 78, 6
- Nucleotide interconversion: 55, 25
- Cell wall biosynthesis: 48, 20
- Glycolysis/gluconeogenesis: 28, 25
- Pyrimidine synthesis: 23, 16
- Methionine and cysteine metabolism: 21, 14
- Valine, leucine, and isoleucine metabolism: 20, 10
- Folate metabolism: 18, 11
- Peptide metabolism: 18, 2
- Arginine and proline metabolism: 17, 14
- Ubiquinone and other terpenoid-quinone biosynthesis: 16, 0
- Pyruvate metabolism: 13, 17
- Starch and sucrose metabolism: 13, 10
- NAD metabolism: 13, 11
- Pentose phosphate pathway: 12, 12
- Citric acid cycle: 11, 5
- Glycine, serine, alanine, and threonine metabolism: 11, 10
- Phenylalanine metabolism: 11, 11
- Pyrimidine catabolism: 11, 5
- Aminosugar metabolism: 10, 9
- Histidine metabolism: 10, 11
- CoA synthesis: 9, 7
- Purine catabolism: 9, 9
- Tryptophan metabolism: 9, 7
- Purine synthesis: 9, 9
- Galactose metabolism: 7, 9
- Alanine and aspartate metabolism: 7, 8
- Vitamin B12 metabolism: 6, 0
- Vitamin B6 metabolism: 5, 4
- Butanoate metabolism: 5, 7
- Squalene and cholesterol synthesis: 5, 5
- Fructose and mannose metabolism: 5, 6
- Vitamin B2 metabolism: 5, 6
- Cholesterol metabolism: 5, 1
- Lysine metabolism: 4, 4
- Urea cycle: 4, 3
- Nucleotide salvage pathway: 4, 4
- Glutathione metabolism: 4, 4
- Drug metabolism: 4, 2
- Propanoate metabolism: 4, 3
- Fatty acid oxidation: 3, 3
- Tetrahydrobiopterin metabolism: 3, 2
- Terpenoid backbone biosynthesis: 3, 1
- Glutamate metabolism: 3, 3
- Inositol phosphate metabolism: 3, 1
- Tyrosine metabolism: 3, 6
- Unassigned: 3, 2
- Benzoate degradation: 2, 3
- Methane metabolism: 2, 0
- Reactions with no subsystem: 2, 5
- Nucleotide sugar metabolism: 2, 2
- ROS detoxification: 2, 2
- Thiamine metabolism: 2, 3
- Beta-alanine metabolism: 1, 0
- Biotin metabolism: 1, 3
- Aminobenzoate degradation: 1, 1
- tRNA Charging: 1, 1
- Miscellaneous: 1, 0
- Biosynthesis of siderophore group nonribosomal peptides: 1, 1
- Glyoxylate and dicarboxylate metabolism: 1, 1
- CoA catabolism: 1, 0
- Oxidative phosphorylation: 1, 1
- Plant polysaccharide degradation: 1, 1
- Lipoate metabolism: 1, 1
- Lipopolysaccharide biosynthesis: 1, 1
- Others: 1, 1
- Sulfur metabolism: 1, 2